One subsystem of The Consensus Genome-Scale Metabolic Model of Yeast (tkn-tub/bioelectrodynamics), a genome-scale metabolic model of Saccharomyces cerevisiae S288C: 268 reactions and 121 genes (part 1 of 2).

- ATP [cytoplasm] + H2O [cytoplasm] => ADP [cytoplasm] + H+ [extracellular] + phosphate [cytoplasm]. ATPase, cytosolic (EC 3.6.1.5, 3.6.3.6), encoded by (PMP1 [YCR024C-A] and PMP2 [YEL017C-A] and PMA1 [YGL008C]) or (PMP1 [YCR024C-A] and PMP2 [YEL017C-A] and PMA2 [YPL036W]) or YND1 [YER005W].
- (R)-mevalonate [extracellular] <=> (R)-mevalonate [cytoplasm]. (R)-mevalonate transport, encoded by AQR1 [YNL065W] or JEN1 [YKL217W].
- (R,R)-2,3-butanediol [cytoplasm] <=> (R,R)-2,3-butanediol [extracellular]. (R,R)-butanediol transport, no gene assigned.
- 2-methylbutyl acetate [cytoplasm] => 2-methylbutyl acetate [extracellular]. 2-methylbutyl transport, no gene assigned.
- gamma-aminobutyrate [extracellular] + H+ [extracellular] => gamma-aminobutyrate [cytoplasm] + H+ [cytoplasm]. 4-aminobutyrate transport, encoded by UGA4 [YDL210W] or PUT4 [YOR348C].
- 5-aminolevulinate [extracellular] + H+ [extracellular] => 5-aminolevulinate [cytoplasm] + H+ [cytoplasm]. 5-aminolevulinate transport, encoded by UGA4 [YDL210W].
- 5-formyltetrahydrofolic acid [extracellular] <=> 5-formyltetrahydrofolic acid [cytoplasm]. 5-formyltetrahydrofolic acid transport, no gene assigned.
- 8-amino-7-oxononanoate [extracellular] + H+ [extracellular] <=> 8-amino-7-oxononanoate [cytoplasm] + H+ [cytoplasm]. 8-Amino-7-oxononanoate transport, encoded by BIO5 [YNR056C].
- acetate [cytoplasm] <=> acetate [extracellular]. acetate transport, encoded by ADY2 [YCR010C].
- ethyl acetate [cytoplasm] => ethyl acetate [extracellular]. acetic ester transport, no gene assigned.
- adenine [extracellular] + H+ [extracellular] => adenine [cytoplasm] + H+ [cytoplasm]. adenine transport, encoded by FCY2 [YER056C] or FCY21 [YER060W] or FCY22 [YER060W-A].
- adenosine [extracellular] + H+ [extracellular] => adenosine [cytoplasm] + H+ [cytoplasm]. adenosine transport, encoded by FUN26 [YAL022C].
- allantoate [extracellular] => allantoate [cytoplasm]. allantoate uniport, encoded by DAL5 [YJR152W].
- allantoin [extracellular] => allantoin [cytoplasm]. allantoin uniport, encoded by DAL4 [YIR028W].
- ammonium [extracellular] <=> ammonium [cytoplasm]. ammonia transport, encoded by ATO3 [YDR384C] or MEP1 [YGR121C] or MEP2 [YNL142W] or MEP3 [YPR138C].
- biotin [extracellular] + H+ [extracellular] => biotin [cytoplasm] + H+ [cytoplasm]. biotin uptake, encoded by VHT1 [YGR065C].
- cytidine [extracellular] + H+ [extracellular] => cytidine [cytoplasm] + H+ [cytoplasm]. cytidine transport, encoded by FUN26 [YAL022C].
- cytosine [extracellular] + H+ [extracellular] => cytosine [cytoplasm] + H+ [cytoplasm]. cytosine transport, encoded by FCY2 [YER056C] or FCY21 [YER060W] or FCY22 [YER060W-A] or TPN1 [YGL186C].
- D-fructose [extracellular] => D-fructose [cytoplasm]. D-fructose transport, encoded by HXT15 [YDL245C] or HXT7 [YDR342C] or HXT6 [YDR343C] or HXT3 [YDR345C] or HXT13 [YEL069C] or HXT10 [YFL011W] or HXT4 [YHR092C] or HXT1 [YHR094C] or HXT5 [YHR096C] or HXT8 [YJL214W] or HXT9 [YJL219W] or HXT16 [YJR158W] or HXT2 [YMR011W] or HXT17 [YNR072W] or HXT11 [YOL156W]. equation curated (Issue #332)
- D-galactose [extracellular] + H+ [extracellular] => D-galactose [cytoplasm] + H+ [cytoplasm]. D-galactose transport, encoded by HXT10 [YFL011W] or HXT9 [YJL219W] or GAL2 [YLR081W] or HXT14 [YNL318C] or HXT11 [YOL156W].
- (R)-lactate [extracellular] + H+ [extracellular] <=> (R)-lactate [cytoplasm] + H+ [cytoplasm]. D-lactate transport, encoded by JEN1 [YKL217W].
- D-mannose [extracellular] + H+ [extracellular] => D-mannose [cytoplasm] + H+ [cytoplasm]. D-mannose transport, encoded by HXT15 [YDL245C] or HXT7 [YDR342C] or HXT1 [YHR094C] or HXT6 [YDR343C] or HXT3 [YDR345C] or HXT13 [YEL069C] or HXT10 [YFL011W] or HXT5 [YHR096C] or HXT8 [YJL214W] or HXT9 [YJL219W] or HXT16 [YJR158W] or HXT17 [YNR072W] or HXT11 [YOL156W].
- episterol [extracellular] <=> episterol [cytoplasm]. episterol transport, encoded by PDR11 [YIL013C] or AUS1 [YOR011W].
- ergosterol [extracellular] <=> ergosterol [cytoplasm]. ergosterol transport, encoded by PDR11 [YIL013C] or AUS1 [YOR011W].
- ethanolamine [extracellular] <=> ethanolamine [cytoplasm]. ethanolamine transport, encoded by HNM1 [YGL077C].
- fecosterol [extracellular] <=> fecosterol [cytoplasm]. fecosterol transport, encoded by PDR11 [YIL013C] or AUS1 [YOR011W].
- folate [extracellular] <=> folate [cytoplasm]. folic acid transport, no gene assigned.
- D-glucose [extracellular] => D-glucose [cytoplasm]. glucose transport, encoded by HXT15 [YDL245C] or MPH2 [YDL247W] or HXT7 [YDR342C] or HXT6 [YDR343C] or HXT3 [YDR345C] or STL1 [YDR536W] or HXT13 [YEL069C] or HXT10 [YFL011W] or HXT4 [YHR092C] or HXT1 [YHR094C] or HXT5 [YHR096C] or HXT8 [YJL214W] or HXT9 [YJL219W] or HXT16 [YJR158W] or MPH3 [YJR160C] or GAL2 [YLR081W] or HXT2 [YMR011W] or HXT17 [YNR072W] or HXT11 [YOL156W] or CIN10 [YDR387C].
- glutathione [extracellular] => glutathione [cytoplasm]. glutathione transport, encoded by OPT1 [YJL212C].
- 1-(sn-glycero-3-phospho)-1D-myo-inositol [extracellular] <=> 1-(sn-glycero-3-phospho)-1D-myo-inositol [cytoplasm]. glycero-3-phospho-1-inositol transport, encoded by GIT1 [YCR098C].
- sn-glycero-3-phosphocholine [extracellular] <=> sn-glycero-3-phosphocholine [cytoplasm]. glycero-3-phosphocholine transport, encoded by GIT1 [YCR098C].
- H+ [extracellular] + L-glycine [extracellular] <=> H+ [cytoplasm] + L-glycine [cytoplasm]. glycine transport, encoded by AGP1 [YCL025C] or GAP1 [YKR039W] or TAT2 [YOL020W] or PUT4 [YOR348C] or DIP5 [YPL265W].
- guanine [extracellular] + H+ [extracellular] <=> guanine [cytoplasm] + H+ [cytoplasm]. guanine transport, encoded by FCY2 [YER056C] or FCY21 [YER060W] or FCY22 [YER060W-A].
- H+ [extracellular] + myo-inositol [extracellular] => H+ [cytoplasm] + myo-inositol [cytoplasm]. inositol transport, encoded by ITR1 [YDR497C] or ITR2 [YOL103W].
- iron(2+) [extracellular] => iron(2+) [cytoplasm]. iron (II) transport, encoded by FET4 [YMR319C] or FET3 [YMR058W].
- isoamyl acetate [cytoplasm] => isoamyl acetate [extracellular]. isoamyl acetate transport, no gene assigned.
- isobutyl acetate [cytoplasm] => isobutyl acetate [extracellular]. isobutyl acetate transport, no gene assigned.
- H+ [extracellular] + L-alanine [extracellular] <=> H+ [cytoplasm] + L-alanine [cytoplasm]. L-alanine transport, encoded by AGP1 [YCL025C] or GAP1 [YKR039W] or PUT4 [YOR348C] or DIP5 [YPL265W].
- H+ [extracellular] + L-arginine [extracellular] <=> H+ [cytoplasm] + L-arginine [cytoplasm]. L-arganine transport, encoded by CAN1 [YEL063C] or GAP1 [YKR039W] or ALP1 [YNL270C].
- H+ [extracellular] + L-asparagine [extracellular] <=> H+ [cytoplasm] + L-asparagine [cytoplasm]. L-asparagine transport, encoded by AGP1 [YCL025C] or GNP1 [YDR508C] or GAP1 [YKR039W] or DIP5 [YPL265W].
- H+ [extracellular] + L-aspartate [extracellular] <=> H+ [cytoplasm] + L-aspartate [cytoplasm]. L-aspartate transport, encoded by AGP3 [YFL055W] or GAP1 [YKR039W] or DIP5 [YPL265W].
- (R)-carnitine [extracellular] <=> (R)-carnitine [cytoplasm]. L-carnitine transport, encoded by AGP2 [YBR132C].
- H+ [extracellular] + L-cysteine [extracellular] <=> H+ [cytoplasm] + L-cysteine [cytoplasm]. L-cystine transport, encoded by BAP2 [YBR068C] or TAT1 [YBR069C] or AGP1 [YCL025C] or BAP3 [YDR046C] or GNP1 [YDR508C] or GAP1 [YKR039W] or TAT2 [YOL020W].
- H+ [extracellular] + L-glutamate [extracellular] <=> H+ [cytoplasm] + L-glutamate [cytoplasm]. L-glutamate transport, encoded by AGP1 [YCL025C] or AGP3 [YFL055W] or GAP1 [YKR039W] or DIP5 [YPL265W].
- H+ [extracellular] + L-glutamine [extracellular] <=> H+ [cytoplasm] + L-glutamine [cytoplasm]. L-glutamine transport, encoded by AGP1 [YCL025C] or GNP1 [YDR508C] or GAP1 [YKR039W] or DIP5 [YPL265W].
- H+ [extracellular] + L-histidine [extracellular] <=> H+ [cytoplasm] + L-histidine [cytoplasm]. L-histidine transport, encoded by TAT1 [YBR069C] or HIP1 [YGR191W] or GAP1 [YKR039W].
- H+ [extracellular] + L-isoleucine [extracellular] <=> H+ [cytoplasm] + L-isoleucine [cytoplasm]. L-isoleucine transport, encoded by BAP2 [YBR068C] or TAT1 [YBR069C] or AGP1 [YCL025C] or BAP3 [YDR046C] or GAP1 [YKR039W].
- (S)-lactate [extracellular] + H+ [extracellular] => (S)-lactate [cytoplasm] + H+ [cytoplasm]. L-lactate transport, encoded by JEN1 [YKL217W].
- H+ [extracellular] + L-leucine [extracellular] <=> H+ [cytoplasm] + L-leucine [cytoplasm]. L-leucine transport, encoded by BAP2 [YBR068C] or TAT1 [YBR069C] or AGP1 [YCL025C] or BAP3 [YDR046C] or GNP1 [YDR508C] or GAP1 [YKR039W].
- H+ [extracellular] + L-lysine [extracellular] <=> H+ [cytoplasm] + L-lysine [cytoplasm]. L-lysine transport, encoded by GAP1 [YKR039W] or LYP1 [YNL268W].
- H+ [extracellular] + L-methionine [extracellular] <=> H+ [cytoplasm] + L-methionine [cytoplasm]. L-methionine transport, encoded by BAP2 [YBR068C] or AGP1 [YCL025C] or BAP3 [YDR046C] or GNP1 [YDR508C] or MUP1 [YGR055W] or MUP3 [YHL036W] or GAP1 [YKR039W].
- H+ [extracellular] + L-phenylalanine [extracellular] <=> H+ [cytoplasm] + L-phenylalanine [cytoplasm]. L-phenylalanine transport, encoded by BAP2 [YBR068C] or AGP1 [YCL025C] or BAP3 [YDR046C] or GAP1 [YKR039W] or TAT2 [YOL020W].
- H+ [extracellular] + L-proline [extracellular] <=> H+ [cytoplasm] + L-proline [cytoplasm]. L-proline transport, encoded by GAP1 [YKR039W] or PUT4 [YOR348C].
- H+ [extracellular] + L-serine [extracellular] <=> H+ [cytoplasm] + L-serine [cytoplasm]. L-serine transport, encoded by AGP1 [YCL025C] or GNP1 [YDR508C] or AGP3 [YFL055W] or GAP1 [YKR039W] or DIP5 [YPL265W] or TMS1 [YDR105C].
- H+ [extracellular] + L-threonine [extracellular] <=> H+ [cytoplasm] + L-threonine [cytoplasm]. L-threonine transport, encoded by AGP1 [YCL025C] or GNP1 [YDR508C] or GAP1 [YKR039W].
- H+ [extracellular] + L-tryptophan [extracellular] <=> H+ [cytoplasm] + L-tryptophan [cytoplasm]. L-tryptophan transport, encoded by BAP2 [YBR068C] or TAT1 [YBR069C] or BAP3 [YDR046C] or GAP1 [YKR039W] or TAT2 [YOL020W].
- H+ [extracellular] + L-tyrosine [extracellular] <=> H+ [cytoplasm] + L-tyrosine [cytoplasm]. L-tyrosine transport, encoded by BAP2 [YBR068C] or TAT1 [YBR069C] or AGP1 [YCL025C] or BAP3 [YDR046C] or GAP1 [YKR039W] or TAT2 [YOL020W].
- H+ [extracellular] + L-valine [extracellular] <=> H+ [cytoplasm] + L-valine [cytoplasm]. L-valine transport, encoded by BAP2 [YBR068C] or TAT1 [YBR069C] or AGP1 [YCL025C] or BAP3 [YDR046C] or GAP1 [YKR039W].
- lanosterol [extracellular] <=> lanosterol [cytoplasm]. lanosterol transport, encoded by PDR11 [YIL013C] or AUS1 [YOR011W].
- H+ [extracellular] + maltose [extracellular] => H+ [cytoplasm] + maltose [cytoplasm]. maltose transport, encoded by MAL31 [YBR298C] or MPH2 [YDL247W] or MAL11 [YGR289C] or MPH3 [YJR160C].
- N,N'-diformyldityrosine [cytoplasm] => N,N'-diformyldityrosine [extracellular]. N,N'-diformyldityrosine transport, encoded by DTR1 [YBR180W].
- nicotinate [extracellular] <=> nicotinate [cytoplasm]. nicotinate transport, encoded by TNA1 [YGR260W].
- H+ [extracellular] + ornithine [extracellular] <=> H+ [cytoplasm] + ornithine [cytoplasm]. orntithine transport, encoded by GAP1 [YKR039W].
- (R)-pantothenate [extracellular] + H+ [extracellular] <=> (R)-pantothenate [cytoplasm] + H+ [cytoplasm]. pantothenate transport, encoded by FEN2 [YCR028C].
- phenethyl acetate [cytoplasm] => phenethyl acetate [extracellular]. phenethyl acetate transport, no gene assigned.
- H+ [extracellular] + phosphate [extracellular] <=> H+ [cytoplasm] + phosphate [cytoplasm]. phosphate transport, encoded by PHO89 [YBR296C] or PHO87 [YCR037C] or PHO90 [YJL198W] or PHO84 [YML123C] or PHO91 [YNR013C].
- H+ [extracellular] + potassium [extracellular] <=> H+ [cytoplasm] + potassium [cytoplasm]. potassium transport, encoded by NHX1 [YDR456W] or TRK1 [YJL129C].
- H+ [extracellular] + pyridoxine [extracellular] <=> H+ [cytoplasm] + pyridoxine [cytoplasm]. pyridoxine symport, encoded by TPN1 [YGL186C].
- H+ [extracellular] + pyruvate [extracellular] <=> H+ [cytoplasm] + pyruvate [cytoplasm]. pyruvate transport, encoded by JEN1 [YKL217W].
- H+ [extracellular] + S-adenosyl-L-methionine [extracellular] => H+ [cytoplasm] + S-adenosyl-L-methionine [cytoplasm]. S-adenosyl-L-methionine transport, encoded by SAM3 [YPL274W].
- H+ [extracellular] + S-methyl-L-methionine [extracellular] => H+ [cytoplasm] + S-methyl-L-methionine [cytoplasm]. S-methylmethionine permease, encoded by MMP1 [YLL061W].
- H+ [extracellular] + sodium [cytoplasm] <=> H+ [cytoplasm] + sodium [extracellular]. sodium proton antiporter, encoded by NHX1 [YDR456W] or NHA1 [YLR138W].
- H+ [cytoplasm] + spermine [extracellular] <=> H+ [extracellular] + spermine [cytoplasm]. spermine transport, encoded by TPO2 [YGR138C] or TPO1 [YLL028W] or TPO4 [YOR273C] or TPO3 [YPR156C].
- sulphate [extracellular] => sulphate [cytoplasm]. sulfate uniport, encoded by SUL1 [YBR294W] or SUL2 [YLR092W].
- sulphite [cytoplasm] => sulphite [extracellular]. sulfite transport, encoded by SSU1 [YPL092W].
- taurine [cytoplasm] <=> taurine [extracellular]. taurine transport, no gene assigned.
- H+ [extracellular] + thiamine [extracellular] => H+ [cytoplasm] + thiamine [cytoplasm]. thiamine transport, encoded by THI7 [YLR237W] or NRT1 [YOR071C] or THI72 [YOR192C]. MetaNetX ID curated (PR #220)
- H+ [extracellular] + uracil [extracellular] => H+ [cytoplasm] + uracil [cytoplasm]. uracil transport, encoded by FUR4 [YBR021W].
- 2 H+ [extracellular] + urea [extracellular] <=> 2 H+ [cytoplasm] + urea [cytoplasm]. urea transport, encoded by DUR3 [YHL016C].
- H+ [extracellular] + uridine [extracellular] => H+ [cytoplasm] + uridine [cytoplasm]. uridine transport, encoded by FUI1 [YBL042C].
- H2O [extracellular] <=> H2O [cytoplasm]. water diffusion, encoded by AQY2 [YLL052C] or AQY1 [YPR192W].
- 2-isopropylmalate [cytoplasm] <=> 2-isopropylmalate [extracellular]. 2-isopropylmalate transport, no gene assigned.
- 2-methylbutanol [cytoplasm] <=> 2-methylbutanol [extracellular]. 2-methyl-1-butanol transport, no gene assigned.
- 2-methylbutanal [cytoplasm] <=> 2-methylbutanal [extracellular]. 2-methylbutanal transport, no gene assigned.
- isobutyraldehyde [cytoplasm] <=> isobutyraldehyde [extracellular]. 2-methylpropanal transport, no gene assigned.
- 2-phenylethanol [extracellular] <=> 2-phenylethanol [cytoplasm]. 2-phenylethanol transport, no gene assigned.
- (S)-3-methyl-2-oxopentanoate [extracellular] <=> (S)-3-methyl-2-oxopentanoate [cytoplasm]. 3-methyl-oxopentanoate trasport, no gene assigned.
- 3-methylbutanal [cytoplasm] <=> 3-methylbutanal [extracellular]. 3-methylbutanal transport, no gene assigned. MetaNetX ID curated (PR #220)
- 4-aminobenzoate [cytoplasm] <=> 4-aminobenzoate [extracellular]. 4-aminobenzoate transport, no gene assigned.
- 7,8-diaminononanoate [extracellular] <=> 7,8-diaminononanoate [cytoplasm]. 7,8-diaminononanoate transport, no gene assigned.
- acetaldehyde [extracellular] <=> acetaldehyde [cytoplasm]. acetaldehyde transport, no gene assigned.
- citrate [extracellular] <=> citrate [cytoplasm]. citrate transport, no gene assigned.
- CO2 [cytoplasm] <=> CO2 [extracellular]. CO2 transport, no gene assigned.
- D-arabinose [extracellular] <=> D-arabinose [cytoplasm]. D-arabinose transport, encoded by HXT7 [YDR342C] or HXT4 [YHR092C].
- alpha-D-glucosamine 6-phosphate [extracellular] <=> alpha-D-glucosamine 6-phosphate [cytoplasm]. D-glucosamine 6-phosphate uniport, no gene assigned.
- D-glucitol [extracellular] <=> D-glucitol [cytoplasm]. D-sorbitol transport, encoded by HXT15 [YDL245C] or HXT13 [YEL069C] or HXT16 [YJR158W] or HXT17 [YNR072W].
- D-xylose [extracellular] <=> D-xylose [cytoplasm]. D-xylose transport, encoded by HXT4 [YHR092C].
- 2'-deoxyadenosine [extracellular] => 2'-deoxyadenosine [cytoplasm]. deoxyadenosine transport, no gene assigned.
- deoxycytidine [extracellular] => deoxycytidine [cytoplasm]. deoxycytidine transport, no gene assigned.
- 2'-deoxyguanosine [extracellular] => 2'-deoxyguanosine [cytoplasm]. deoxyguanosine transport, no gene assigned.
- 2'-deoxyinosine [extracellular] => 2'-deoxyinosine [cytoplasm]. deoxyinosine transport, no gene assigned.
- 2'-deoxyuridine [extracellular] => 2'-deoxyuridine [cytoplasm]. deoxyuridine transport, encoded by FUI1 [YBL042C].
- dTTP [extracellular] <=> dTTP [cytoplasm]. dTTP uniport, no gene assigned.
- ethanol [cytoplasm] <=> ethanol [extracellular]. ethanol transport, no gene assigned.
- myristate [extracellular] <=> myristate [cytoplasm]. myristate (n-C14:0) transport, no gene assigned.
- formate [extracellular] <=> formate [cytoplasm]. formate transport, encoded by AQR1 [YNL065W].
- fumarate [extracellular] <=> fumarate [cytoplasm]. formate transport, no gene assigned.
- glycolaldehyde [extracellular] <=> glycolaldehyde [cytoplasm]. glycoaldehyde transport, no gene assigned.
- glyoxylate [cytoplasm] <=> glyoxylate [extracellular]. glyoxylate transport, encoded by AQR1 [YNL065W].
- guanosine [extracellular] => guanosine [cytoplasm]. guanosine transport, no gene assigned.
- H+ [extracellular] => H+ [cytoplasm]. H+ diffusion, no gene assigned.
- palmitate [extracellular] <=> palmitate [cytoplasm]. hexadecanoate (n-C16:0) transport, encoded by FAT1 [YBR041W].
- palmitoleate [extracellular] <=> palmitoleate [cytoplasm]. hexadecenoate (n-C16:1) transport, encoded by FAT1 [YBR041W].
- hypoxanthine [extracellular] <=> hypoxanthine [cytoplasm]. hypoxanthine transport, no gene assigned.
- indol-3-ylacetaldehyde [cytoplasm] <=> indol-3-ylacetaldehyde [extracellular]. indole-3-acetaldehyde transport, no gene assigned.
- inosine [extracellular] => inosine [cytoplasm]. inosine transport, no gene assigned.
- isoamylol [cytoplasm] <=> isoamylol [extracellular]. isoamyl alcohol transport, no gene assigned.
- isobutanol [cytoplasm] <=> isobutanol [extracellular]. isobutyl alcohol transport, no gene assigned.
- L-arabinitol [extracellular] <=> L-arabinitol [cytoplasm]. L-arabinitol transport, no gene assigned.
- L-arabinose [extracellular] <=> L-arabinose [cytoplasm]. L-arabinoase transport, encoded by HXT7 [YDR342C] or HXT4 [YHR092C].
- L-homoserine [extracellular] <=> L-homoserine [cytoplasm]. L-homoserine transport, no gene assigned.
- (S)-malate [extracellular] <=> (S)-malate [cytoplasm]. L-malate transport, no gene assigned.
- (S)-malate [extracellular] + 2-oxoglutarate [cytoplasm] <=> (S)-malate [cytoplasm] + 2-oxoglutarate [extracellular]. alpha-ketoglutarate/malate transporter, no gene assigned.
- 2-oxoglutarate [extracellular] <=> 2-oxoglutarate [cytoplasm]. 2-oxoglutarate transport, no gene assigned.
- L-glucitol [extracellular] <=> L-glucitol [cytoplasm]. L-sorbitol transport, encoded by HXT15 [YDL245C] or HXT13 [YEL069C] or HXT16 [YJR158W] or HXT17 [YNR072W].
- L-sorbose [extracellular] <=> L-sorbose [cytoplasm]. L-sorbose transport, encoded by HXT15 [YDL245C] or HXT7 [YDR342C] or HXT6 [YDR343C] or HXT3 [YDR345C] or HXT13 [YEL069C] or HXT10 [YFL011W] or HXT4 [YHR092C] or HXT5 [YHR096C] or HXT8 [YJL214W] or HXT9 [YJL219W] or HXT16 [YJR158W] or HXT17 [YNR072W] or HXT11 [YOL156W].
- NMN [extracellular] => NMN [cytoplasm]. NMN transport, no gene assigned.
- oxygen [extracellular] <=> oxygen [cytoplasm]. O2 transport, no gene assigned.
- stearate [extracellular] <=> stearate [cytoplasm]. octadecanoate (n-C18:0) transport, encoded by FAT1 [YBR041W].
- oxaloacetate [cytoplasm] <=> oxaloacetate [extracellular]. oxaloacetate transport, no gene assigned.
- glutathione disulfide [extracellular] => glutathione disulfide [cytoplasm]. oxidized glutathione uniport, encoded by OPT1 [YJL212C].
- adenosine 3',5'-bismonophosphate [extracellular] <=> adenosine 3',5'-bismonophosphate [cytoplasm]. PAP uniport, no gene assigned.
- phenylacetaldehyde [cytoplasm] <=> phenylacetaldehyde [extracellular]. phenylacetaldehyde transport, no gene assigned.
- riboflavin [extracellular] => riboflavin [cytoplasm]. riboflavin transport, encoded by MCH5 [YOR306C].
- D-ribose [extracellular] => D-ribose [cytoplasm]. ribose transporter, encoded by HXT7 [YDR342C] or HXT4 [YHR092C].
- succinate [extracellular] <=> succinate [cytoplasm]. succinate transport, no gene assigned.
- thymidine [extracellular] <=> thymidine [cytoplasm]. thymidine transport, no gene assigned.
- H+ [cytoplasm] + trehalose [cytoplasm] <=> H+ [extracellular] + trehalose [extracellular]. trehalose transporter, encoded by MAL11 [YGR289C].
- tryptophol [cytoplasm] <=> tryptophol [extracellular]. tryptophol transport, no gene assigned.
- 9H-xanthine [extracellular] <=> 9H-xanthine [cytoplasm]. xanthine transport, no gene assigned.
- xanthosine [extracellular] => xanthosine [cytoplasm]. xanthosine transport, no gene assigned.
- xylitol [extracellular] <=> xylitol [cytoplasm]. xylitol transport, encoded by HXT15 [YDL245C] or FPS1 [YLL043W].
- 14-demethyllanosterol [extracellular] <=> 14-demethyllanosterol [cytoplasm]. 14-demethyllanosterol transport, no gene assigned.
- ergosta-5,7,22,24(28)-tetraen-3beta-ol [extracellular] <=> ergosta-5,7,22,24(28)-tetraen-3beta-ol [cytoplasm]. ergosta-5,7,22,24(28)-tetraen-3beta-ol transport, no gene assigned.
- octanoate [extracellular] <=> octanoate [cytoplasm]. octanoate (n-C8:0) transport, no gene assigned.
- decanoate [extracellular] <=> decanoate [cytoplasm]. decanoate (n-C10:0) transport, no gene assigned.
- laurate [extracellular] <=> laurate [cytoplasm]. laurate (n-C12:0) transport, encoded by FAT1 [YBR041W].
- butyrate [extracellular] <=> butyrate [cytoplasm]. butyrate (n-C4:0) transport, encoded by AQR1 [YNL065W].
- hexanoate [extracellular] <=> hexanoate [cytoplasm]. hexanoate (n-C6:0) transport, encoded by AQR1 [YNL065W].
- oleate [extracellular] <=> oleate [cytoplasm]. octadecenoate (n-C18:1) transport, encoded by FAT1 [YBR041W].
- ATP [cytoplasm] + H2O [cytoplasm] + cadmium(2+) [cytoplasm] => ADP [cytoplasm] + H+ [cytoplasm] + phosphate [cytoplasm] + cadmium(2+) [extracellular]. P-type cation-transporting ATPase (EC 3.6.3.3) (Cadmium resistance protein 2) (Cadmium-translocating P-type ATPase) (Cd(2+)-exporting ATPase), encoded by PCA1 [YBR295W]. added after new annotation (PR #142)
- ATP [cytoplasm] + H2O [cytoplasm] + sodium [cytoplasm] => ADP [cytoplasm] + H+ [cytoplasm] + phosphate [cytoplasm] + sodium [extracellular]. Sodium transport ATPase 5 (EC 3.6.3.7), encoded by ENA5 [YDR038C] or ENA2 [YDR039C] or ENA1 [YDR040C]. added after new annotation (PR #142)
- ATP [cytoplasm] + H2O [cytoplasm] + sterols [extracellular] <=> ADP [cytoplasm] + H+ [cytoplasm] + phosphate [cytoplasm] + sterols [cytoplasm]. Broad-range acid phosphatase DET1 (EC 3.1.3.-) (Decreased ergosterol transport protein 1), encoded by DET1 [YDR051C] or YOL075C. added after new annotation (PR #142)
- glycerol 2-phosphate(2-) [extracellular] <=> glycerol 2-phosphate(2-) [cytoplasm]. glycerol 2-phosphate(2-) transport, no gene assigned. added after the Biolog update (PR #149); bigg:GLYC2Ptex;glycerol 2-phosphate(2-)_P Source | MetaNetX ID curated (PR #220)
- H+ [extracellular] + O-phospho-L-threonine [extracellular] <=> H+ [cytoplasm] + O-phospho-L-threonine [cytoplasm]. L-Threonine phosphate transport in via proton symport, no gene assigned. added after the Biolog update (PR #149); seed:rxn11407;O-phospho-L-threonine_P Source
- H+ [extracellular] + guanosine 2'-monophosphate [extracellular] <=> H+ [cytoplasm] + guanosine 2'-monophosphate [cytoplasm]. Guanosine transport via proton symport, no gene assigned. added after the Biolog update (PR #149); guanosine 2'-monophosphate_P Source
- H+ [extracellular] + 3'-GMP [extracellular] <=> H+ [cytoplasm] + 3'-GMP [cytoplasm]. Guanosine transport via proton symport(for 3'-GMP), no gene assigned. added after the Biolog update (PR #149); 3'-GMP_P Source
- H+ [extracellular] + 2-phosphoglycolate [extracellular] <=> H+ [cytoplasm] + 2-phosphoglycolate [cytoplasm]. 2-Phosphoglycolate transport in/out via proton symport, no gene assigned. added after the Biolog update (PR #149); seed:rxn05473;2-phosphoglycolate_P Source
- cysteamine S-phosphate [extracellular] <=> cysteamine S-phosphate [cytoplasm]. cysteamine S-phosphate transport via proton symport, no gene assigned. added after the Biolog update (PR #149); cysteamine S-phosphate_P Source

Subsystem: Transport [c, e]